One subsystem of 1950477.0 (lanl/friendlyNets), a genome-scale metabolic model of Bacteroidales bacterium UBA3289: 11 reactions and 12 genes.
The model file names no subsystems; reactions are grouped by the subsystem or pathway that their identifiers have in BiGG, VMH, KEGG or MetaCyc, so a group may be only a fragment of its pathway.

reaction | equation | compartment | EC | gene rule | PMID
acetyl-CoA:L-serine O-acetyltransferase | Acetyl-CoA + L-Serine -> CoA + O-Acetyl-L-serine | cytosol | 2.3.1.30 | MDA3822927.1 | -
O3-acetyl-L-serine:hydrogen-sulfide 2-amino-2-carboxyethyltransferase | H2S + O-Acetyl-L-serine -> Acetate + L-Cysteine | cytosol | 2.5.1.47, 2.5.1.65 | MDA3822926.1 | -
L-Cysteine hydrogen-sulfide-lyase (deaminating; pyruvate-forming) | H2O + L-Cysteine -> NH3 + Pyruvate + H+ + H2S | cytosol | 4.1.99.1, 4.4.1.1, 4.4.1.28 | MDA3823041.1 | -
L-Cysteine:2-oxoglutarate aminotransferase | 2-Oxoglutarate + L-Cysteine <-> Mercaptopyruvate + L-Glutamate | cytosol | 2.6.1.1, 2.6.1.3 | MDA3822696.1 or MDA3823045.1 | -
L-cysteine:2-oxoglutarate aminotransferase | 2-Oxoglutarate + L-Cysteine -> D-Glutamate + Mercaptopyruvate | cytosol | 2.6.1.1 | - | -
S-methyl-5'-thioadenosine:phosphate S-methyl-5-thio-alpha-D-ribosyl-transferase | 5-Methylthioadenosine + Phosphate <-> methylthioribose-1-phosphate + Adenine | cytosol | 2.4.2.28 | MDA3821958.1 | -
S-Adenosyl-L-homocysteine hydrolase | S-Adenosyl-homocysteine + H2O <-> Homocysteine + Adenosine | cytosol | 3.3.1.1 | MDA3823393.1 | -
5-Methyltetrahydrofolate:L-homocysteine S-methyltransferase | Homocysteine + 5-Methyltetrahydrofolate <-> L-Methionine + Tetrahydrofolate | cytosol | 2.1.1.13 | MDA3821531.1 or MDA3821575.1 or MDA3823443.1 | -
L-methionine:oxidized-thioredoxin S-oxidoreductase | L-Methionine + H2O + trdox <-> L-Methionine S-oxide + trdrd | cytosol | 1.8.4.13, 1.8.4.14 | MDA3823161.1 | -
ATP:L-methionine S-adenosyltransferase | H2O + ATP + L-Methionine -> Phosphate + PPi + S-Adenosyl-L-methionine + H+ | cytosol | 2.5.1.6 | - | -
Succinyl-CoA:L-homoserine O-succinyltransferase | L-Homoserine + Succinyl-CoA -> O-Succinyl-L-homoserine + CoA | cytosol | 2.3.1.46 | MDA3824215.1 | -

Genes: MDA3822927.1, MDA3822926.1, MDA3821958.1, MDA3823041.1, MDA3822696.1, MDA3823045.1, MDA3823161.1, MDA3821531.1, MDA3821575.1, MDA3823443.1, MDA3823393.1, MDA3824215.1

Subsystem: Cysteine and methionine metabolism